Pathway: Base excision repair - Leptospira interrogans serovar Linhai
KEGG pathway lis03410
Organism: Leptospira interrogans serovar Linhai (Prokaryotes > Bacteria > Spirochaetota > Leptospira)
Projected from a reference pathway through KEGG orthologs, so not all of it need apply to this organism.
Class: Genetic Information Processing > Replication and repair

[Genes]
  nth (LIL_11884): endonuclease III [K10773; EC 3.2.2.-, 4.2.99.18]
  LIL_13205: uracil-DNA glycosylase [K03648; EC 3.2.2.27]
  mutY (LIL_11733): A/G specific adenine glycosylase [K03575; EC 3.2.2.31]
  alkA1 (LIL_10238): 3-methyladenine DNA glycosylase/8-oxoguanine DNA glycosylase [K01247; EC 3.2.2.21]
  alkA2 (LIL_11260): 3-methyladenine DNA glycosylase/8-oxoguanine DNA glycosylase [K01247; EC 3.2.2.21]
  tag (LIL_13173): 3-methyl-adenine DNA glycosylase I [K01246; EC 3.2.2.20]
  LIL_10554: uracil-DNA glycosylase [K21929; EC 3.2.2.27]
  xthA (LIL_11575): exodeoxyribonuclease [K01142; EC 3.1.11.2]
  polA (LIL_10594): DNA polymerase I [K02335; EC 2.7.7.7]
  recJ (LIL_12564): single-stranded DNA exonuclease [K07462; EC 3.1.-.-]
  lig (LIL_13381): NAD dependent DNA ligase [K01972; EC 6.5.1.2]
